phosphatidate metabolism, as a signaling molecule in an organism or community that the file does not name
Subsystem of Ectocarpus_Saccharina_orthofinder (natJimenez/eukaryo_methods), a genome-scale metabolic model of an organism or community that the file does not name. It holds 3 reactions and 10 genes.

- H2O + a 1-phosphatidyl-1D-myo-inositol 4,5-bisphosphate -> H+ + D-myo-inositol (1,4,5)-trisphosphate + a 1,2-diacyl-sn-glycerol in the cytosol. phosphatidylinositol 4,5-bisphosphate lipase C, encoded by (CBN76512.1) or (CBN76513.1).
- a 1,2-diacyl-sn-glycerol + ATP -> H+ + a 1,2-diacyl-sn-glycerol 3-phosphate + ADP in the cytosol. diacylglycerol kinase, encoded by (CBN76438.1) or (CBN74380.1) or (CBJ32618.1) or (CBJ28014.1) or (CBN75152.1) or (CBN74381.1).
- a 1,2-diacyl-sn-glycerol 3-diphosphate + H2O -> H+ + a 1,2-diacyl-sn-glycerol 3-phosphate + phosphate in the cytosol. diacylglycerol pyrophosphate phosphatase, encoded by (CBJ27367.1) or (CBJ30491.1).

Genes: CBN76512.1, CBN76513.1, CBN76438.1, CBN74380.1, CBJ32618.1, CBJ28014.1, CBN75152.1, CBN74381.1, CBJ27367.1, CBJ30491.1